Valine, leucine and isoleucine degradation in Alistipes timonensis (metagenomic species pangenome msp_0429)
Subsystem of Gut microbiome atlas model msp_0429, a genome-scale metabolic model of Alistipes timonensis (metagenomic species pangenome msp_0429). It holds 9 reactions.
The model file names no subsystems; reactions are grouped by the subsystem or pathway that their identifiers have in BiGG, VMH, KEGG or MetaCyc, so a group may be only a fragment of its pathway.

1. (R)-2-Methyl-3-oxopropanoyl-CoA CoA-carbonylmutase, EC 5.4.99.2
   L-methylmalonyl-CoA <=> Succinyl-CoA  (cytosol)

2. L-Leucine:2-oxoglutarate aminotransferase, EC 2.6.1.42, 2.6.1.6, 2.6.1.67
   2-Oxoglutarate + L-Leucine <=> L-Glutamate + 4MOP  (cytosol)

3. L-Valine:2-oxoglutarate aminotransferase, EC 2.6.1.42, 2.6.1.6
   2-Oxoglutarate + L-Valine <=> L-Glutamate + 3-Methyl-2-oxobutanoate  (cytosol)

4. L-Isoleucine:2-oxoglutarate aminotransferase, EC 2.6.1.42
   2-Oxoglutarate + L-Isoleucine <=> L-Glutamate + 3MOP  (cytosol)

5. Propanoyl-CoA:carbon-dioxide ligase (ADP-forming), EC 6.4.1.3
   ATP + Propionyl-CoA + H2CO3 => ADP + Phosphate + H+ + D-methylmalonyl-CoA  (cytosol)

6. (R)-2-Methyl-3-oxopropanoyl-CoA 2-epimerase, EC 5.1.99.1
   L-methylmalonyl-CoA <=> D-methylmalonyl-CoA  (cytosol)

7. (S)-Methylmalonate semialdehyde:NAD+ oxidoreductase, EC 1.2.1.3
   H2O + NAD + 3-Oxo-2-methylpropanoate => NADH + 2 H+ + Methylmalonate  (cytosol)

8. 3-Methylbutanoyl-CoA:(acceptor) 2,3-oxidoreductase, EC 1.3.99.3, 1.3.99.10
   FADH2 + Dimethylacryloyl-CoA => FAD + Isovaleryl-CoA  (cytosol)

9. 3-Methylcrotonoyl-CoA:carbon-dioxide ligase (ADP-forming), EC 6.4.1.4
   ATP + H2CO3 + Dimethylacryloyl-CoA <=> ADP + Phosphate + H+ + 3-Methylglutaconyl-CoA  (cytosol)